Heme synthesis in Campylobacter coli BIGS0003
Subsystem of AGORA2 Campylobacter coli BIGS0003, a genome-scale metabolic model of Campylobacter coli BIGS0003, version 2.01. It holds 8 reactions and 10 genes.

1. Ferrochelatase, Cytosol
   Fe2+ + Protoporphyrin → 2 H+ + Protoheme  (cytosol)
   Genes: IC04_RS0107265

2. glutamate-1-semialdehyde aminotransferase, EC 5.4.3.8
   L-Glutamate 1-semialdehyde ⇌ 5-Amino-4-oxopentanoate  (cytosol)
   Genes: IC04_RS0103640

3. Porphobilinogen Synthase, EC 4.2.1.24
   2 5-Amino-4-oxopentanoate → 2 H2O + H+ + Porphobilinogen  (cytosol)
   Genes: IC04_RS0108060

4. Hydroxymethylbilane Synthase, EC 2.5.1.61, 4.3.1.8
   H2O + 4 Porphobilinogen → Hydroxymethylbilane + 4 Ammonium  (cytosol)
   Genes: IC04_RS0107465

5. Uroporphyrinogen-Iii Synthase, EC 4.2.1.75
   Hydroxymethylbilane → H2O + Uroporphyrinogen III  (cytosol)
   Genes: IC04_RS0104315 or (IC04_RS0102105 or WP_038854539.1 or WP_038854566.1)

6. Uroporphyrinogen Decarboxylase (Uroporphyrinogen Iii), EC 4.1.1.37
   4 H+ + Uroporphyrinogen III → 4 CO2 + Coproporphyrinogen III  (cytosol)
   Genes: IC04_RS0106370

7. Coproporphyrinogen Oxidase (O2 Required), EC 1.3.3.3
   Coproporphyrinogen III + 2 H+ + O2 → 2 CO2 + 2 H2O + Protoporphyrinogen IX  (cytosol)
   Genes: IC04_RS0107760

8. uroporphyrinogen decarboxylase (uroporphyrinogen I), EC 4.1.1.37
   UroporphyrinogenI + 4 H+ → 4 CO2 + Coproporphyrinogen I  (cytosol)
   Genes: IC04_RS0106370

Genes: IC04_RS0107760, IC04_RS0107265, IC04_RS0103640, IC04_RS0107465, IC04_RS0108060, IC04_RS0104315, IC04_RS0102105, WP_038854539.1, WP_038854566.1, IC04_RS0106370